phosphopantothenate biosynthesis II in Enterobacter hormaechei
Subsystem of Enterobacter-Hormaechei (paromita98/RECONSTRUCTION-OF-GENOME-SCALE-METABOLIC-MODEL), a genome-scale metabolic model of Enterobacter hormaechei. It holds 3 reactions and 1 gene.

1. ATP:pantothenate 4'-phosphotransferase, EC 2.7.1.33
   ATP + Pantetheine => H+ + ADP + Phosphopantetheine  (cytosol)
   Genes: NZ_CP035385_1_243853_242906
   KEGG R02971; MetaNetX MNXR95885

2. ATP:pantothenate 4'-phosphotransferase, EC 2.7.1.33
   ATP + N-Pantothenoylcysteine => H+ + ADP + (R)-4'-Phosphopantothenoyl-L-cysteine  (cytosol)
   Genes: NZ_CP035385_1_243853_242906
   KEGG R04391; MetaNetX MNXR95866

3. ATP:pantothenate 4'-phosphotransferase, EC 2.7.1.33
   ATP + PAN => H+ + ADP + 4-phosphopantothenate  (cytosol)
   Genes: NZ_CP035385_1_243853_242906
   KEGG R03018; MetaNetX MNXR103050